One subsystem of 165186.0 (lanl/friendlyNets), a genome-scale metabolic model of uncultured Ruminococcus sp.: 4 reactions and 9 genes.
The model file names no subsystems; reactions are grouped by the subsystem or pathway that their identifiers have in BiGG, VMH, KEGG or MetaCyc, so a group may be only a fragment of its pathway.

1. rxn45425_c0, EC 4.1.99.22
   A(H2) + S-Adenosyl-L-methionine + GTP ⇌ 5'-Deoxyadenosine + an oxidized electron carrier + (8S)-3',8-cyclo-7,8-dihydroguanosine 5'-triphosphate + L-Methionine + H+  (cytosol)
   Genes: SCI64946.1 or SCI96858.1

2. rxn45996_c0, EC 4.6.1.17
   H2O + (8S)-3',8-cyclo-7,8-dihydroguanosine 5'-triphosphate ⇌ 8-amino-2,12,12-trihydroxy-4,4a,5a,6,9,10,11,11a,12,12a-decahydro-[1,3,2]dioxaphosphinino[4',5':5,6]pyrano[3,2-g]pteridine 2-oxide + PPi  (cytosol)
   Genes: SCI96910.1 or SCI64968.1

3. ATP:molybdopterin adenylyltransferase, EC 2.7.7.75
   Molybdopterin + ATP ⇌ PPi + 5'-O-{[({[(5aR,8R,9aR)-2-amino-4-oxo-6-sulfanyl-7-sulfido-3,5,5a,8,9a,10-hexahydro-4H-pyrano[3,2-g]pteridin-8-yl]methoxy}phosphinato)oxy]phosphinato}adenosine  (cytosol)
   Genes: SCI64929.1 or SCI96880.1

4. adenylyl-molybdopterin:molybdate molybdate transferase (AMP-forming), EC 2.10.1.1
   Molybdate + 5'-O-{[({[(5aR,8R,9aR)-2-amino-4-oxo-6-sulfanyl-7-sulfido-3,5,5a,8,9a,10-hexahydro-4H-pyrano[3,2-g]pteridin-8-yl]methoxy}phosphinato)oxy]phosphinato}adenosine + H+ → Mo-molybdopterin + H2O + AMP  (cytosol)
   Genes: SCI66345.1 or SCI64992.1 or SCI65152.1

Subsystem: molybdenum cofactor biosynthesis